One subsystem of bin2.fa_assembly.RAST.mdl (vicru93/Community-scale-metabolic-modelling-in-AD), a genome-scale metabolic model of an organism or community that the file does not name: 5 reactions and 4 genes.
The model file names no subsystems; reactions are grouped by the subsystem or pathway that their identifiers have in BiGG, VMH, KEGG or MetaCyc, so a group may be only a fragment of its pathway.

- D-Ribulose5-phosphate → Formate + H+ + 3-4-dihydroxy-2-butanone4-phosphate in the cytosol. D-ribulose 5-phosphate formate-lyase (L-3,4-dihydroxybutan-2-one 4-phosphate-forming) (EC 4.1.99.12), encoded by bin2.fa_assembly.RAST.CDS.1458. Rhea 18458, 18460; KEGG R07281; MetaNetX MNXR97178.
- 4--1-D-Ribitylamino-5-aminouracil + 3-4-dihydroxy-2-butanone4-phosphate → 2 H2O + Phosphate + H+ + 6-7-Dimethyl-8--1-D-ribityllumazine in the cytosol. 5-amino-6-(D-ribitylamino)uracil butanedionetransferase (EC 2.5.1.78), encoded by bin2.fa_assembly.RAST.CDS.1459_mRNA and bin2.fa_assembly.RAST.CDS.1459. Rhea 26155; KEGG R04457; MetaNetX MNXR97501.
- 3 H2O + GTP → PPi + Formate + 3 H+ + 2,5-Diamino-6-(5'-phosphoribosylamino)-4-pyrimidineone in the cytosol. GTP 7,8-8,9-dihydrolase (diphosphate-forming) (EC 3.5.4.25), encoded by bin2.fa_assembly.RAST.CDS.1458. Rhea 24899, 23707; KEGG R00425; MetaNetX MNXR100455, MNXR141834.
- ATP + Riboflavin ⇌ ADP + FMN + H+ in the cytosol. ATP:riboflavin 5'-phosphotransferase (EC 2.7.1.26), encoded by bin2.fa_assembly.RAST.CDS.255. Rhea 14358, 14360; KEGG R00549; MetaNetX MNXR103429.
- ATP + FMN → PPi + FAD in the cytosol. ATP:FMN adenylyltransferase (EC 2.7.7.2), encoded by bin2.fa_assembly.RAST.CDS.255. Rhea 17240, 17238; KEGG R00161; MetaNetX MNXR95501.

Subsystem: Riboflavin metabolism